LF82 (PaulineGHG/aucomana), a genome-scale metabolic model of an organism or community that the file does not name: subsystems with one or two reactions (part 6 of 7)

1. glycerol-3-phosphate acyltransferase
   sn-glycerol 3-phosphate + an acyl-CoA -> CoA + a 1-acyl-sn-glycerol 3-phosphate  (cytosol)
   Genes: LF82_1671
2. 1-acyl-sn-glycerol-3-phosphate acyltransferase
   an acyl-CoA + a 1-acyl-sn-glycerol 3-phosphate -> a 1,2-diacyl-sn-glycerol 3-phosphate + CoA  (cytosol)
   Genes: (LF82_1672) or (LF82_3400)
Subsystem: diacylglycerol and triacylglycerol biosynthesis

1. RXN-13908
   4a-hydroxy-N10-formyltetrahydrofolate -> an N10-formyl-7,8-dihydrofolate + H2O  (cytosol)
   Genes: LF82_1366
2. RXN-13909
   an N10-formyl-7,8-dihydrofolate + NADH + H+ -> an N10-formyltetrahydrofolate + NAD+  (cytosol)
   Genes: (LF82_1483) or (LF82_1012)
Subsystem: L-phenylalanine degradation V

1. 5'-nucleotidase yfbR
   UMP + H2O -> uridine + phosphate  (cytosol)
   Genes: (LF82_626) or (LF82_623) or (LF82_2386) or (LF82_1442) or (LF82_3495) or (LF82_624 and LF82_623 and LF82_626) or (LF82_3053) or (LF82_2210)
Subsystem: tunicamycin biosynthesis

1. 3-Indoleacetonitrile aminohydrolase
   (indol-3-yl)acetonitrile + 2 H2O -> (indol-3-yl)acetate + ammonium  (cytosol)
   Genes: LF82_2598
Subsystem: indole-3-acetate biosynthesis V (bacteria and fungi)

1. 3-Indoleacetonitrile aminohydrolase
   (indol-3-yl)acetonitrile + 2 H2O -> (indol-3-yl)acetate + ammonium  (cytosol)
   Genes: LF82_2598
Subsystem: indole glucosinolate activation (herbivore attack)

1. L-glutamate 5-semialdehyde dehydratase (spontaneous)
   H+ + H2O + (S)-1-pyrroline-5-carboxylate <-> L-glutamate-5-semialdehyde  (cytosol)
2. L-Glutamate 5-semialdehyde:NAD+ oxidoreductase
   L-glutamate-5-semialdehyde + H2O + NAD+ -> L-glutamate + NADH + 2 H+  (cytosol)
   Genes: LF82_1787
Subsystem: ethylene biosynthesis II (microbes)

1. RXN-15035
   1-(oleoyl)-sn-glycero-3-phosphoethanolamine + H2O -> sn-glycero-3-phosphoethanolamine + oleate + H+  (cytosol)
   Genes: LF82_1670
2. glycerophosphorylethanolamine phosphodiesterase
   sn-glycero-3-phosphoethanolamine + H2O -> sn-glycerol 3-phosphate + ethanolamine + H+  (cytosol)
   Genes: (LF82_0871) or (LF82_2363)
Subsystem: phospholipid remodeling (phosphatidylethanolamine, yeast)

1. baicalein peroxidase
   baicalein + hydrogen peroxide -> 6,7-dehydrobaicalein + 2 H2O  (cytosol)
   Genes: (LF82_0209) or (LF82_1137)
Subsystem: baicalein degradation (hydrogen peroxide detoxification)

1. p-aminobenzoate:hexaprenyldiphosphate heaxaprenyltransferase
   all-trans-hexaprenyl diphosphate + 4-aminobenzoate -> 3-all trans-hexaprenyl-4-aminobenzoate + diphosphate  (cytosol)
   Genes: LF82_2346
2. 3-demethylubiquinol-6 3-O-methyltransferase
   S-adenosyl-L-methionine + 3-demethylubiquinol-6 -> H+ + ubiquinol-6 + S-adenosyl-L-homocysteine  (cytosol)
   Genes: LF82_2352
Subsystem: ubiquinol-6 biosynthesis from 4-aminobenzoate (yeast)

1. RXN-14517
   S-adenosyl-L-methionine + guanine37 in tRNAPhe -> S-adenosyl-L-homocysteine + H+ + an N1-methylguanine37 in tRNAPhe  (cytosol)
   Genes: LF82_2305
Subsystem: 7-(3-amino-3-carboxypropyl)-wyosine biosynthesis

1. RXN-14517
   S-adenosyl-L-methionine + guanine37 in tRNAPhe -> S-adenosyl-L-homocysteine + H+ + an N1-methylguanine37 in tRNAPhe  (cytosol)
   Genes: LF82_2305
Subsystem: methylwyosine biosynthesis

1. RXN-14693
   D-glucopyranuronate <-> aldehydo-D-glucuronate  (cytosol)
Subsystem: D-glucuronate degradation I

1. RXN-14693
   D-glucopyranuronate <-> aldehydo-D-glucuronate  (cytosol)
Subsystem: L-ascorbate biosynthesis IV (animals, D-glucuronate pathway)

1. RXN-14693
   D-glucopyranuronate <-> aldehydo-D-glucuronate  (cytosol)
Subsystem: UDP-alpha-D-glucuronate biosynthesis (from myo-inositol)

1. RXN-14710
   methanesulfinate + dioxygen + FMNH2 -> methanesulfonate + H2O + FMN + H+  (cytosol)
2. alkanesulfonate monooxygenase
   methanesulfonate + dioxygen + FMNH2 -> formaldehyde + sulfite + H2O + FMN + 2 H+  (cytosol)
   Genes: LF82_2191
Subsystem: dimethyl sulfide degradation II (oxidation)

1. RXN-14807
   D-arabinofuranose <-> D-Arabinose  (cytosol)
Subsystem: D-arabinose degradation III

1. RXN-14812
   keto-D-fructose 6-phosphate <-> β-D-fructofuranose 6-phosphate  (cytosol)
Subsystem: lincomycin A biosynthesis

1. RXN-14903
   an electron-transfer quinone + L-proline -> an electron-transfer quinol + H+ + (S)-1-pyrroline-5-carboxylate  (cytosol)
   Genes: LF82_1787
Subsystem: (5R)-carbapenem carboxylate biosynthesis

1. RXN-15121
   (2Z)-2-aminobut-2-enoate -> 2-iminobutanoate  (cytosol)
2. RXN-15123
   2-iminobutanoate + H2O + H+ -> 2-oxobutanoate + ammonium  (cytosol)
Subsystem: L-methionine degradation II

1. RXN-15124
   2-aminoprop-2-enoate -> 2-iminopropanoate  (cytosol)
2. RXN-15127
   H2O + 2-iminopropanoate -> pyruvate + ammonium  (cytosol)
Subsystem: glutathione-mediated detoxification I

1. RXN-15124
   2-aminoprop-2-enoate -> 2-iminopropanoate  (cytosol)
2. RXN-15127
   H2O + 2-iminopropanoate -> pyruvate + ammonium  (cytosol)
Subsystem: felinine and 3-methyl-3-sulfanylbutan-1-ol biosynthesis

1. 2-chloroacrylate reductase
   H2O + (S)-2-chloropropanoate -> (R)-lactate + chloride + H+  (cytosol)
   Genes: LF82_3495
Subsystem: 2-chloroacrylate degradation I

1. RXN-15479
   hν [cytosol] + a reduced plastocyanin [cytosol] + an oxidized ferredoxin [iron-sulfur] cluster [extracellular] -> an oxidized plastocyanin [cytosol] + a reduced ferredoxin [iron-sulfur] cluster [extracellular]
   Genes: LF82_2864
Subsystem: cyclic electron flow

1. phosphoglycerate mutase gpmB
   a [protein]-L-histidine + 2,3-diphospho-D-glycerate <-> a [protein]-Nπ-phospho-L-histidine + 3-phospho-D-glycerate  (cytosol)
   Genes: (LF82_0916) or (LF82_3719) or (LF82_0917)
Subsystem: Rapoport-Luebering glycolytic shunt

1. RXN-15723
   acetyl-CoA + (R)-lactate <-> acetate + (R)-lactoyl-CoA  (cytosol)
   Genes: LF82_2872
2. rxn03798
   acetyl-CoA + (S)-lactate <-> acetate + (S)-lactoyl-CoA  (cytosol)
   Genes: LF82_2872
Subsystem: 1,2-propanediol biosynthesis from lactate (engineered)

1. aerobic glycerol-3-phosphate dehydrogenase
   a menaquinone + sn-glycerol 3-phosphate -> a menaquinol + glycerone phosphate  (cytosol)
   Genes: (LF82_0865) or (LF82_0866) or (LF82_0863) or (LF82_0864)
Subsystem: glycerol-3-phosphate to hydrogen peroxide electron transport

1. aerobic glycerol-3-phosphate dehydrogenase
   a menaquinone + sn-glycerol 3-phosphate -> a menaquinol + glycerone phosphate  (cytosol)
   Genes: (LF82_0865) or (LF82_0866) or (LF82_0863) or (LF82_0864)
2. Respiratory nitrate reductase 2
   2 H+ [cytosol] + a menaquinol [cytosol] + nitrate [cytosol] -> nitrite [cytosol] + H2O [cytosol] + a menaquinone [cytosol] + 2 H+ [extracellular]
   Genes: (LF82_1468) or (LF82_1471) or (LF82_1459) or (LF82_1472) or (LF82_1452) or (LF82_1469) or (LF82_1460) or (LF82_1461) or (LF82_1457) or (LF82_1455) or (LF82_1462) or (LF82_1458) or (LF82_1453) or (LF82_1454)
Subsystem: nitrate reduction IX (dissimilatory)

1. RXN-15838
   nitrite + a reduced cytochrome c551 + 2 H+ <-> H2O + nitric oxide + an oxidized cytochrome c551  (extracellular)
   Genes: LF82_2204
Subsystem: nitrate reduction I (denitrification)

1. RXN-15849
   D-arginine + an oxidized unknown electron carrier -> iminoarginine + a reduced unknown two electron carrier  (cytosol)
   Genes: LF82_0433
Subsystem: D-arginine degradation

1. alpha-D-Glucoside glucohydrolase
   maltose + H2O -> 2 D-glucopyranose  (cytosol)
   Genes: (LF82_3357) or (LF82_1269)
Subsystem: starch degradation I

1. chenodeoxycholate dehydrogenase
   chenodeoxycholate + NAD+ -> 7-oxolithocholate + NADH + H+  (cytosol)
   Genes: LF82_0973
Subsystem: ursodeoxycholate biosynthesis (bacteria)

1. RXN-16468
   a soluble [acyl-carrier protein] + ATP + hexanoate -> a hexanoyl-[acp] + AMP + diphosphate  (cytosol)
   Genes: LF82_0005
Subsystem: 5-hexynoate biosynthesis

1. RXN-16602
   GDP-α-D-mannose + ω-saturated C55 dolichol phosphate -> GDP + β-D-mannosyl-(C55 ω-saturated dolichyl phosphate)  (cytosol)
   Genes: LF82_0139
Subsystem: protein N-glycosylation (Haloferax volcanii)

1. Peptidyl-tRNA hydrolase
   an L-cysteinyl-[tRNACys] + H2O -> L-cysteine + a tRNACys + H+  (cytosol)
   Genes: (LF82_2489) or (LF82_1764) or (LF82_1717) or (LF82_1714)
Subsystem: L-cysteine biosynthesis II (tRNA-dependent)

1. RXN-16906
   a holo-[L-seryl-carrier protein] + L-serine + ATP -> an L-seryl-[L-seryl-carrier protein] + AMP + diphosphate  (cytosol)
   Genes: LF82_0568
Subsystem: zwittermicin A biosynthesis

1. DT-diaphorase
   demethylphylloquinone + NADPH + H+ -> demethylphylloquinol + NADP+  (cytosol)
   Genes: LF82_1482
Subsystem: phylloquinol biosynthesis

1. enoyl-[acyl-carrier-protein] reductase [NadH]
   H+ + a trans-2-enoyl-[acyl-carrier protein] + NADH -> a 2,3,4-saturated fatty acyl-[acp] + NAD+  (cytosol)
   Genes: LF82_0610
Subsystem: triclosan resistance

1. acyl carrier protein
   quinoxaline-2-carboxyl adenylate + an aryl-carrier protein -> a quinoxaline-2-carboxyl-[aryl-carrier protein] + AMP + H+  (cytosol)
   Genes: (LF82_485) or (LF82_0021)
Subsystem: echinomycin and triostin A biosynthesis

1. RXN-17352
   2 coniferyl alcohol + hydrogen peroxide -> 2 coniferyl alcohol radical + 2 H2O  (cytosol)
   Genes: (LF82_0209) or (LF82_1137)
Subsystem: justicidin B biosynthesis

1. RXN-17352
   2 coniferyl alcohol + hydrogen peroxide -> 2 coniferyl alcohol radical + 2 H2O  (cytosol)
   Genes: (LF82_0209) or (LF82_1137)
Subsystem: sesamin biosynthesis

1. RXN-17352
   2 coniferyl alcohol + hydrogen peroxide -> 2 coniferyl alcohol radical + 2 H2O  (cytosol)
   Genes: (LF82_0209) or (LF82_1137)
Subsystem: matairesinol biosynthesis

1. Uroporphyrinogen decarboxylase
   4 H+ + uroporphyrinogen-III -> coproporphyrinogen III + 4 CO2  (cytosol)
   Genes: LF82_0979
2. RXN-17517
   coproporphyrinogen III + 3 dioxygen -> coproporphyrin III + 3 hydrogen peroxide  (cytosol)
   Genes: LF82_0986
Subsystem: heme b biosynthesis IV (Gram-positive bacteria)

1. RXN-17645
   (25S)-3-oxocholest-4-en-26-oyl-CoA <-> (25R)-3-oxocholest-4-en-26-oyl-CoA  (cytosol)
   Genes: LF82_3073
Subsystem: cholesterol degradation to androstenedione III (anaerobic)

1. RXN-17645
   (25S)-3-oxocholest-4-en-26-oyl-CoA <-> (25R)-3-oxocholest-4-en-26-oyl-CoA  (cytosol)
   Genes: LF82_3073
Subsystem: cholesterol degradation to androstenedione II (cholesterol dehydrogenase)

1. RXN-17803
   a [DsrC]-trisulfide + 3 H2O + NAD+ <-> sulfite + a [DsrC protein]-dithiol + NADH + 3 H+  (cytosol)
   Genes: (LF82_2691) or (LF82_1055) or (LF82_0416) or (LF82_0417)
2. Sulfate adenylyltransferase
   H+ + ATP + sulfate <-> adenosine 5'-phosphosulfate + diphosphate  (cytosol)
   Genes: (LF82_0412) or (LF82_0420)
Subsystem: dissimilatory sulfate reduction I (to hydrogen sufide))

1. RXN-17803
   a [DsrC]-trisulfide + 3 H2O + NAD+ <-> sulfite + a [DsrC protein]-dithiol + NADH + 3 H+  (cytosol)
   Genes: (LF82_2691) or (LF82_1055) or (LF82_0416) or (LF82_0417)
Subsystem: superpathway of thiosulfate metabolism (Desulfovibrio sulfodismutans)

1. RXN-17803
   a [DsrC]-trisulfide + 3 H2O + NAD+ <-> sulfite + a [DsrC protein]-dithiol + NADH + 3 H+  (cytosol)
   Genes: (LF82_2691) or (LF82_1055) or (LF82_0416) or (LF82_0417)
Subsystem: superpathway of tetrathionate reduction (Salmonella typhimurium)

1. RXN-17803
   a [DsrC]-trisulfide + 3 H2O + NAD+ <-> sulfite + a [DsrC protein]-dithiol + NADH + 3 H+  (cytosol)
   Genes: (LF82_2691) or (LF82_1055) or (LF82_0416) or (LF82_0417)
Subsystem: sulfur oxidation IV (intracellular sulfur)

1. RXN-17884
   S-nitrosoglutathione + NADH + H+ -> S-(hydroxysulfenamide)glutathione + NAD+  (cytosol)
   Genes: LF82_0737
Subsystem: protein S-nitrosylation and denitrosylation

1. acetyl-coenzyme A synthetase
   ATP + 3-methylbutanoate + CoA -> diphosphate + AMP + 3-methylbutanoyl-CoA  (cytosol)
   Genes: LF82_0030
Subsystem: lupulone and humulone biosynthesis

1. acetyl-coenzyme A synthetase
   ATP + isobutanoate + CoA -> diphosphate + AMP + isobutanoyl-CoA  (cytosol)
   Genes: LF82_0030
Subsystem: colupulone and cohumulone biosynthesis

1. acetyl-coenzyme A synthetase
   ATP + 2-methylbutanoate + CoA -> diphosphate + AMP + (2S)-2-methylbutanoyl-CoA  (cytosol)
   Genes: LF82_0030
Subsystem: adlupulone and adhumulone biosynthesis

1. RXN-18840
   D-firefly luciferyl-CoA + H2O -> D-firefly luciferin + CoA + H+  (cytosol)
   Genes: (LF82_2243) or (LF82_2608) or (LF82_2748)
Subsystem: firefly bioluminescence

1. Thiosulfate sulfurtransferase glpE
   S-sulfanylglutathione + sulfite + H+ -> glutathione + thiosulfate  (cytosol)
   Genes: (LF82_0867) or (LF82_3588) or (LF82_1752) or (LF82_2704) or (LF82_3351)
Subsystem: sulfide oxidation IV (metazoa)

1. Holo-[acyl-carrier-protein] synthase
   an apo-[aryl-carrier protein] + CoA -> adenosine 3',5'-bisphosphate + a holo-[aryl-carrier protein] + H+  (cytosol)
   Genes: (LF82_0023) or (LF82_0022)
Subsystem: petrobactin biosynthesis

1. RXN-19671
   NAD(P)H + phylloquinone + H+ -> NAD(P)+ + phylloquinol  (cytosol)
   Genes: LF82_1283
Subsystem: vitamin K-epoxide cycle

1. RXN-20056
   an electron-transfer quinone + a [reduced DsbB protein] -> an [oxidized DsbB protein] + an electron-transfer quinol  (cytosol)
   Genes: LF82_0522
Subsystem: periplasmic disulfide bond formation

1. RXN-20065
   urea-1-carboxylate + H2O -> H+ + 2 carbamate  (cytosol)
   Genes: (LF82_2614) or (LF82_2613)
2. cyanase
   carbamate + 2 H+ -> ammonium + CO2  (cytosol)
Subsystem: cyanuric acid degradation I

1. RXN-20065
   urea-1-carboxylate + H2O -> H+ + 2 carbamate  (cytosol)
   Genes: (LF82_2614) or (LF82_2613)
2. cyanase
   carbamate + 2 H+ -> ammonium + CO2  (cytosol)
Subsystem: cyanuric acid degradation II

1. RXN-20396
   stearoyl-CoA + L-serine + H+ -> 3-dehydroicosasphinganine + CO2 + CoA  (cytosol)
   Genes: LF82_486
2. Palmitoyl-CoA:L-serine C-palmitoyltransferase (decarboxylating)
   palmitoyl-CoA + H+ + L-serine -> 3-dehydrosphinganine + CO2 + CoA  (cytosol)
   Genes: LF82_486
Subsystem: sphingolipid biosynthesis (yeast)

1. glutamate--cysteine ligase
   L-glutamate + (S)-2-aminobutanoate + ATP -> γ-L-glutamyl-(S)-2-aminobutanoate + ADP + phosphate + H+  (cytosol)
   Genes: (LF82_0930) or (LF82_2588)
2. glutathione synthetase
   glycine + γ-L-glutamyl-(S)-2-aminobutanoate + ATP -> ophthalmate + ADP + phosphate + H+  (cytosol)
   Genes: LF82_0931
Subsystem: ophthalmate biosynthesis

1. endoglucanase
   cellulose + H2O -> 2 a cellodextrin  (cytosol)
   Genes: (LF82_0217) or (LF82_0213) or (LF82_3618)
Subsystem: cellulose degradation II (fungi)

1. RXN-20456
   NADPH + H2O -> (R)-NADPHX  (cytosol)
2. RXN-20457
   NADPH + H2O -> (S)-NADPHX  (cytosol)
Subsystem: NADPH repair (eukaryotes)

1. RXN-20456
   NADPH + H2O -> (R)-NADPHX  (cytosol)
2. RXN-20457
   NADPH + H2O -> (S)-NADPHX  (cytosol)
Subsystem: NADPH repair (prokaryotes)

1. Malonyl CoA-acyl carrier protein transacylase
   malonyl-CoA + a holo [BryU acyl-carrier protein] -> CoA + a malonyl-[BryU acyl-carrier protein]  (cytosol)
   Genes: LF82_0606
2. Malonyl CoA-acyl carrier protein transacylase
   malonyl-CoA + a holo [BryP acyl-carrier protein] -> CoA + a malonyl-[BryP acyl-carrier protein]  (cytosol)
   Genes: LF82_0606
Subsystem: bryostatin biosynthesis

1. Quinate/shikimate dehydrogenase
   shikimate + NAD+ -> 3-dehydroshikimate + NADH + H+  (cytosol)
   Genes: LF82_2870
Subsystem: shikimate degradation II

1. glycerophosphoryl diester phosphodiesterase
   sn-glycero-3-phospho-N-(arachidonoyl)ethanolamine + H2O -> anandamide + sn-glycerol 3-phosphate + H+  (cytosol)
   Genes: (LF82_0871) or (LF82_2363)
2. Phospholipase A1
   an N-arachidonoyl-phosphatidylethanolamine + H2O -> an N-arachidonoyl-2-acyl-1-lysophosphatidylethanolamine + a fatty acid + H+  (cytosol)
   Genes: LF82_1669
Subsystem: anandamide biosynthesis I

1. RXN-20680
   a D-guloside + NAD+ -> a 3-dehydro-D-guloside + NADH + H+  (cytosol)
   Genes: (LF82_3500) or (LF82_3262) or (LF82_2029) or (LF82_2773) or (LF82_3631) or (LF82_2898) or (LF82_2520)
Subsystem: D-gulosides conversion to D-glucosides

1. RXN-20725
   chlorpyrifos + H2O -> 3,5,6-trichloropyridine-2-ol + diethylthiophosphate + H+  (cytosol)
   Genes: LF82_1664
Subsystem: chlorpyrifos degradation

1. RXN-20900
   keto-D-fructose + L-lysine -> N6-(D-glucosyl)-L-lysine + H2O  (cytosol)
Subsystem: fructosyllysine and glucosyllysine metabolism

1. RXN-21019
   arsenous acid + 3 glutathione -> arsenic triglutathione + 3 H2O  (cytosol)
Subsystem: arsenite methylation (bacterial)

1. RXN-21019
   arsenous acid + 3 glutathione -> arsenic triglutathione + 3 H2O  (cytosol)
Subsystem: arsenic detoxification (mammals)

1. RXN-2102
   H2O + a methyl-esterified homogalacturonan -> a homogalacturonan + methanol + H+  (cytosol)
   Genes: LF82_2620
Subsystem: pectin degradation I

1. RXN-21237
   dioxygen [cytosol] + 4 a reduced cytochrome c6 [cytosol] + 8 H+ [cytosol] -> 4 H+ [extracellular] + 4 an oxidized cytochrome c6 [cytosol] + 2 H2O [cytosol]
   Genes: (LF82_2760) or (LF82_3484)
2. Succinate dehydrogenase hydrophobic membrane anchor
   succinate [extracellular] + a plastoquinone [cytosol] -> fumarate [extracellular] + a plastoquinol [cytosol]
   Genes: (LF82_0733) or (LF82_0732) or (LF82_2098) or (LF82_2097) or (LF82_0151) or (LF82_2099) or (LF82_0735) or (LF82_2100) or (LF82_0734)
Subsystem: succinate to chytochrome c oxidase via cytochrome c6

1. RXN-21331
   β-D-Glc-(1→3)-6-O-succinoyl-β-D-Glc-(1→3)-β-D-Glc-(1→6)-β-D-Glc-(1→6)-β-D-Glc-(1→4)-6-O-acetyl-β-D-Glc-(1→4)-β-D-Glc-(1→3)-α-D-Gal-PP-Und + phosphoenolpyruvate -> phosphate + 4,6-pyruvoyl-β-D-Glc-(1→3)-6-O-succinoyl-β-D-Glc-(1→3)-β-D-Glc-(1→6)-β-D-Glc-(1→6)-β-D-Glc-(1→4)-6-O-acetyl-β-D-Glc-(1→4)-β-D-Glc-(1→3)-α-D-Gal-PP-Und  (cytosol)
   Genes: LF82_2428
Subsystem: succinoglycan biosynthesis

1. acyl-[acyl-carrier-protein] synthetase  (n-C10:0)
   decanoate + a soluble [acyl-carrier protein] + ATP -> a decanoyl-[acyl-carrier protein] + AMP + diphosphate  (cytosol)
   Genes: LF82_0005
Subsystem: 9-decynoate biosynthesis

1. L-Dehydroascorbate lactonohydrolase
   dehydroascorbate + H2O -> 2,3-didehydro-L-gulonate  (cytosol)
Subsystem: L-ascorbate degradation V

1. cysteine desulfurase (tRNA sulfurtransferase), PLP-dependent
   L-cysteine + a [cytidylyl molybdenum cofactor chaperone]-cytidylyl molybdenum cofactor + a reduced unknown two electron carrier -> L-alanine + a [cytidylyl molybdenum cofactor chaperone]-cytidylyl molybdenum cofactor (sulfo-dioxo) + H2O + an oxidized unknown electron carrier  (cytosol)
   Genes: (LF82_2205) or (LF82_1122) or (LF82_0358)
Subsystem: cytidylyl molybdenum cofactor sulfurylation

1. cysteine desulfurase (tRNA sulfurtransferase), PLP-dependent
   an [L-cysteine desulfurase]-S-sulfanyl-L-cysteine + a [bis(guanylyl molybdopterin) cofactor chaperone]-L-cysteine -> an [L-cysteine desulfurase]-L-cysteine + a [bis(guanylyl molybdopterin) cofactor chaperone]-S-sulfanyl-L-cysteine  (cytosol)
   Genes: (LF82_0358) or (LF82_1122) or (LF82_2205)
2. cysteine desulfurase (tRNA sulfurtransferase), PLP-dependent
   L-cysteine + an [L-cysteine desulfurase]-L-cysteine -> L-alanine + an [L-cysteine desulfurase]-S-sulfanyl-L-cysteine  (cytosol)
   Genes: (LF82_2205) or (LF82_1122) or (LF82_0358)
Subsystem: bis(guanylyl molybdopterin) cofactor sulfurylation

1. RXN-21711
   N-β-aspartyl-L-arginine + H2O -> L-aspartate + L-arginine  (cytosol)
   Genes: LF82_1082
Subsystem: cyanophycin metabolism

1. Propionate--CoA ligase
   CoA + ATP + acrylate -> acryloyl-CoA + diphosphate + AMP  (cytosol)
   Genes: LF82_1742
Subsystem: acrylate degradation II

1. 3-deoxy-D-manno-octulosonic-acid transferase
   CMP-3-deoxy-β-D-manno-octulosonate + lipid IVA (P. gingivalis) -> α-Kdo-(2→6)-lipid IVA (P. gingivalis) + CMP + H+  (cytosol)
   Genes: LF82_2419
Subsystem: Kdo transfer to lipid IVA (P. gingivalis)

1. RXN-22274
   2 3-hydroxy-L-kynurenine + 3 hydrogen peroxide -> uncyclized xanthommatin + 6 H2O  (cytosol)
   Genes: (LF82_0209) or (LF82_1137)
Subsystem: xanthommatin biosynthesis

1. RXN-22435
   acetoin + an [acetoin dehydrogenase E2 protein] N6-lipoyl-L-lysine -> an [acetoin dehydrogenase E2 protein] N6-S-acetyldihydrolipoyl-L-lysine + acetaldehyde  (cytosol)
   Genes: (LF82_0015) or (LF82_0014)
Subsystem: acetoin degradation

1. RXN-2425
   (3S)-hydroxyadipyl-CoA <-> trans-2,3-dehydroadipyl-coA + H2O  (cytosol)
   Genes: (LF82_0619) or (LF82_0614) or (LF82_709)
2. (S)-3-hydroxyacyl-CoA:NAD+ oxidoreductase
   (3S)-hydroxyadipyl-CoA + NAD+ <-> H+ + 3-oxoadipyl-CoA + NADH  (cytosol)
   Genes: (LF82_0614) or (LF82_0619)
Subsystem: phenylacetate degradation I (aerobic)

1. RXN-2425
   (3S)-hydroxyadipyl-CoA <-> trans-2,3-dehydroadipyl-coA + H2O  (cytosol)
   Genes: (LF82_0619) or (LF82_0614) or (LF82_709)
2. (S)-3-hydroxyacyl-CoA:NAD+ oxidoreductase
   (3S)-hydroxyadipyl-CoA + NAD+ <-> H+ + 3-oxoadipyl-CoA + NADH  (cytosol)
   Genes: (LF82_0614) or (LF82_0619)
Subsystem: benzoyl-CoA degradation I (aerobic)

1. 4-Hydroxy-4-carboxymethyl-2-oxoglutarate pyruvate-lyase
   2-hydroxy-4-oxobutane-1,2,4-tricarboxylate <-> oxaloacetate + pyruvate  (cytosol)
   Genes: LF82_2236
Subsystem: gallate degradation II

1. 4-Hydroxy-4-carboxymethyl-2-oxoglutarate pyruvate-lyase
   2-hydroxy-4-oxobutane-1,2,4-tricarboxylate <-> oxaloacetate + pyruvate  (cytosol)
   Genes: LF82_2236
Subsystem: gallate degradation I

1. rxn07312
   S-adenosyl-L-methionine + cycloartenol -> H+ + S-adenosyl-L-homocysteine + 24-methylenecycloartanol  (cytosol)
   Genes: LF82_0324
Subsystem: 24-epi-campesterol, fucosterol, and clionasterol biosynthesis (diatoms)

1. rxn07312
   S-adenosyl-L-methionine + cycloartenol -> H+ + S-adenosyl-L-homocysteine + 24-methylenecycloartanol  (cytosol)
   Genes: LF82_0324
Subsystem: phytosterol biosynthesis (plants)

1. glycogen debranching enzyme
   a glycogen + H2O -> a maltodextrin  (cytosol)
   Genes: LF82_0841
Subsystem: trehalose biosynthesis V

1. Pyruvate dehydrogenase [cytochrome]
   pyruvate + H+ -> acetaldehyde + CO2  (cytosol)
   Genes: LF82_1694
Subsystem: acetaldehyde biosynthesis II

1. Pyruvate dehydrogenase [cytochrome]
   pyruvate + H+ -> acetaldehyde + CO2  (cytosol)
   Genes: LF82_1694
2. Long-chain-fatty-acid--CoA ligase
   a long-chain fatty acid + CoA + ATP -> a long-chain fatty acyl-CoA + diphosphate + AMP  (cytosol)
   Genes: (LF82_0615) or (LF82_3120)
Subsystem: long chain fatty acid ester synthesis (engineered)

1. Pyruvate dehydrogenase [cytochrome]
   pyruvate + H+ -> acetaldehyde + CO2  (cytosol)
   Genes: LF82_1694
2. aldehyde dehydrogenase B
   acetaldehyde + NADP+ + H2O -> acetate + NADPH + 2 H+  (cytosol)
   Genes: LF82_0065
Subsystem: pyruvate fermentation to acetate VIII

1. beta-Aminopropion aldehyde:NAD+ oxidoreductase
   NAD(P)+ + H2O + 3-aminopropanal -> NAD(P)H + 2 H+ + β-alanine  (cytosol)
   Genes: (LF82_2806) or (LF82_0220)
Subsystem: beta-alanine biosynthesis I

1. beta-Aminopropion aldehyde:NAD+ oxidoreductase
   NAD(P)+ + H2O + 3-aminopropanal -> NAD(P)H + 2 H+ + β-alanine  (cytosol)
   Genes: (LF82_2806) or (LF82_0220)
Subsystem: beta-alanine biosynthesis IV

1. rxn05118
   4-aminobutanal <-> 1-pyrroline + H2O  (cytosol)
Subsystem: spermine and spermidine degradation II

1. Cyclopropane-fatty-acyl-phospholipid synthase
   S-adenosyl-L-methionine + a [phospholipid]-oleate -> a [phospholipid]-dihydrosterculate + S-adenosyl-L-homocysteine + H+  (cytosol)
   Genes: LF82_0286
Subsystem: sterculate biosynthesis

1. rxn03330
   3-(imidazol-5-yl)lactate + NAD+ <-> 3-(imidazol-5-yl)pyruvate + NADH + H+  (cytosol)
   Genes: (LF82_1207) or (LF82_2638)
Subsystem: L-histidine degradation V

1. RXN-761
   ADP-α-D-glucose + D-glucopyranose 6-phosphate -> α,α-trehalose 6-phosphate + ADP + H+  (cytosol)
   Genes: LF82_1581
2. Trehalose-phosphatase
   α,α-trehalose 6-phosphate + H2O -> α,α-trehalose + phosphate  (cytosol)
   Genes: LF82_1582
Subsystem: trehalose biosynthesis II

1. 1,4-alpha-glucan-branching enzyme
   a glucosylated glycogenin -> a glycogen  (cytosol)
   Genes: LF82_0837
Subsystem: glycogen biosynthesis II (from UDP-D-Glucose)

1. Phenylethylalcohol:NAD+ oxidoreductase
   2-phenylethanol + NAD+ <-> H+ + phenylacetaldehyde + NADH  (cytosol)
   Genes: (LF82_0036) or (LF82_0737) or (LF82_3344)
Subsystem: phenylethanol biosynthesis

1. Dihydrolipoyl dehydrogenase
   an [apo BCAA dehydrogenase E2 protein] N6-dihydrolipoyl-L-lysine + NAD+ <-> NADH + H+ + a [BCAA dehydrogenase E2 protein] N6-lipoyl-L-lysine  (cytosol)
   Genes: (LF82_1218) or (LF82_1604) or (LF82_727)
Subsystem: 2-oxoisovalerate decarboxylation to isobutanoyl-CoA

1. Long-chain-fatty-acid--CoA ligase
   a long-chain fatty acid + CoA + ATP -> a long-chain fatty acyl-CoA + diphosphate + AMP  (cytosol)
   Genes: (LF82_0615) or (LF82_3120)
Subsystem: alkane biosynthesis II

1. Long-chain-fatty-acid--CoA ligase
   a long-chain fatty acid + CoA + ATP -> a long-chain fatty acyl-CoA + diphosphate + AMP  (cytosol)
   Genes: (LF82_0615) or (LF82_3120)
Subsystem: wax esters biosynthesis II

1. Long-chain-fatty-acid--CoA ligase
   a long-chain fatty acid + CoA + ATP -> a long-chain fatty acyl-CoA + diphosphate + AMP  (cytosol)
   Genes: (LF82_0615) or (LF82_3120)
Subsystem: long-chain fatty acid activation

1. 3-cis-Dodecenoyl-CoA delta3-cis-delta2-trans-isomerase
   (3Z)-dodec-3-enoyl-CoA <-> (2E)-dodec-2-enoyl-CoA  (cytosol)
   Genes: (LF82_0619) or (LF82_0614)
Subsystem: oleate beta-oxidation (isomerase-dependent, yeast)

1. ATP:molybdopterin adenylyltransferase
   H+ + molybdopterin + ATP -> diphosphate + molybdopterin adenine dinucleotide  (cytosol)
   Genes: LF82_1379
Subsystem: bis(tungstenpterin) cofactor biosynthesis

1. RXN-8391
   a (4Z)-hexadec-4-enoyl-[acp] + a malonyl-[acp] + H+ -> a (6Z)-3-oxooctadec-6-enoyl-[acp] + a soluble [acyl-carrier protein] + CO2  (cytosol)
   Genes: LF82_0607
Subsystem: petroselinate biosynthesis

1. 4 HPA 3-hydroxylase
   (4-hydroxyphenyl)acetate + dioxygen + FADH2 -> H+ + (3,4-dihydroxyphenyl)acetate + H2O + FAD  (cytosol)
   Genes: LF82_2054
Subsystem: aromatic biogenic amine degradation (bacteria)

1. RXN-8635
   betanidin + hydrogen peroxide -> 2 H2O + betanidin quinone  (cytosol)
   Genes: (LF82_0209) or (LF82_1137)
Subsystem: betanidin degradation

1. Lipoate-protein ligase A
   H+ + (R)-lipoate + ATP -> [(R)-lipoyl]adenylate + diphosphate  (cytosol)
   Genes: LF82_1219
2. Lipoate-protein ligase A
   [(R)-lipoyl]adenylate + a [lipoyl-carrier protein]-L-lysine -> a [lipoyl-carrier protein]-N6-[(R)-lipoyl]-L-lysine + AMP + 2 H+  (cytosol)
   Genes: LF82_1219
Subsystem: lipoate salvage I

1. RXN-8743
   methyl parathion + H2O -> 4-nitrophenol + dimethylthiophosphate + 2 H+  (cytosol)
   Genes: LF82_1664
Subsystem: methyl parathion degradation

1. rxn03837
   paraoxon + H2O -> diethylphosphate + 4-nitrophenol + 2 H+  (cytosol)
   Genes: LF82_1664
Subsystem: paraoxon degradation

1. alkaline phosphatase
   ethylphosphate + H2O -> phosphate + ethanol  (cytosol)
   Genes: (LF82_1083) or (LF82_1656)
Subsystem: diethylphosphate degradation

1. L-Arabitol:NADP+ 1-oxidoreductase
   L-arabinitol + NADP+ <-> L-Arabinose + NADPH + H+  (cytosol)
   Genes: LF82_0494
Subsystem: L-arabinose degradation II

1. 2-Aminoacrylate aminohydrolase
   2-aminoprop-2-enoate + H2O -> pyruvate + ammonium  (cytosol)
Subsystem: methiin metabolism

1. 2-Aminoacrylate aminohydrolase
   2-aminoprop-2-enoate + H2O -> pyruvate + ammonium  (cytosol)
Subsystem: propanethial S-oxide biosynthesis

1. 2-Aminoacrylate aminohydrolase
   2-aminoprop-2-enoate + H2O -> pyruvate + ammonium  (cytosol)
Subsystem: alliin metabolism

1. 2-Aminoacrylate aminohydrolase
   2-aminoprop-2-enoate + H2O -> pyruvate + ammonium  (cytosol)
Subsystem: (Z)-phenylmethanethial S-oxide biosynthesis

1. 2-Aminoacrylate aminohydrolase
   2-aminoprop-2-enoate + H2O -> pyruvate + ammonium  (cytosol)
Subsystem: ethiin metabolism

1. Ferredoxin-type protein napF
   γ-glutamyl-isopropylamide + dioxygen + NAD(P)H + H+ -> N-(γ-L-glutamyl)-L-alaninol + H2O + NAD(P)+  (cytosol)
   Genes: (LF82_3147) or (LF82_0672) or (LF82_1456) or (LF82_1458) or (LF82_3519) or (LF82_1457) or (LF82_3106) or (LF82_3035)
Subsystem: isopropylamine degradation

1. 3-hydroxypropionate dehydrogenase (NADP+)
   NADPH + H+ + 3-oxopropanoate -> 3-hydroxypropanoate + NADP+  (cytosol)
   Genes: LF82_2053
Subsystem: PWY-8120

1. Itaconate:CoA ligase (IDP-forming)
   itaconate + GTP + CoA -> itaconyl-CoA + GDP + phosphate  (cytosol)
   Genes: LF82_2198
Subsystem: itaconate degradation

1. Octaprenyl-diphosphate synthase
   (2E,6E)-farnesyl diphosphate + 5 isopentenyl diphosphate -> all-trans-octaprenyl diphosphate + 5 diphosphate  (cytosol)
   Genes: LF82_1126
Subsystem: octaprenyl diphosphate biosynthesis

1. Undecaprenyl pyrophosphate synthetase
   (2E,6E)-farnesyl diphosphate + 8 isopentenyl diphosphate -> di-trans,octa-cis-undecaprenyl diphosphate + 8 diphosphate  (cytosol)
   Genes: LF82_1132
2. Undecaprenyl-diphosphatase
   di-trans,octa-cis-undecaprenyl diphosphate + H2O -> H+ + di-trans,octa-cis-undecaprenyl phosphate + phosphate  (cytosol)
   Genes: (LF82_0202) or (LF82_2656) or (LF82_3022) or (LF82_2853) or (LF82_1971)
Subsystem: di-trans,poly-cis-undecaprenyl phosphate biosynthesis

1. rxn03894
   all-trans-hexaprenyl diphosphate + 4-Hydroxybenzoate -> 4-hydroxy-3-hexaprenylbenzoate + diphosphate  (cytosol)
   Genes: LF82_2346
2. 3-demethylubiquinol-6 3-O-methyltransferase
   S-adenosyl-L-methionine + 3-demethylubiquinol-6 -> H+ + ubiquinol-6 + S-adenosyl-L-homocysteine  (cytosol)
   Genes: LF82_2352
Subsystem: ubiquinol-6 biosynthesis from 4-hydroxybenzoate (eukaryotic)

1. RXN-9191
   S-adenosyl-L-methionine + demethylmenaquinol-7 -> menaquinol-7 + S-adenosyl-L-homocysteine + H+  (cytosol)
   Genes: LF82_2350
Subsystem: menaquinol-7 biosynthesis

1. RXN-9220
   S-adenosyl-L-methionine + demethylmenaquinol-6 -> menaquinol-6 + S-adenosyl-L-homocysteine + H+  (cytosol)
   Genes: LF82_2350
Subsystem: menaquinol-6 biosynthesis

1. RXN-9222
   all-trans-heptaprenyl diphosphate + 4-Hydroxybenzoate -> 4-hydroxy-3-heptaprenylbenzoate + diphosphate  (cytosol)
   Genes: LF82_2346
2. 3-demethylubiquinone-7 3-O-methyltransferase
   S-adenosyl-L-methionine + 3-demethylubiquinol-7 -> H+ + ubiquinol-7 + S-adenosyl-L-homocysteine  (cytosol)
   Genes: LF82_2352
Subsystem: ubiquinol-7 biosynthesis (eukaryotic)

1. 4-hydroxybenzoate decaprenyltransferase
   all-trans-decaprenyl diphosphate + 4-Hydroxybenzoate -> 4-hydroxy-3-decaprenylbenzoate + diphosphate  (cytosol)
   Genes: LF82_2346
2. 3-demethylubiquinone-9 3-methyltransferase
   S-adenosyl-L-methionine + 3-demethylubiquinol-10 -> H+ + ubiquinol-10 + S-adenosyl-L-homocysteine  (cytosol)
   Genes: LF82_2352
Subsystem: ubiquinol-10 biosynthesis (eukaryotic)

1. FMN reductase
   FMN + NADH + 2 H+ -> FMNH2 + NAD+  (cytosol)
   Genes: (LF82_0736) or (LF82_2054) or (LF82_2812) or (LF82_2192)
Subsystem: dibenzothiophene desulfurization

1. Long-chain-fatty-acid--CoA ligase
   palmitate + CoA + ATP -> palmitoyl-CoA + diphosphate + AMP  (cytosol)
   Genes: (LF82_0615) or (LF82_3120)
Subsystem: stearate biosynthesis I (animals and fungi)

1. Long-chain-fatty-acid--CoA ligase
   palmitate + CoA + ATP -> palmitoyl-CoA + diphosphate + AMP  (cytosol)
   Genes: (LF82_0615) or (LF82_3120)
Subsystem: sphingosine and sphingosine-1-phosphate metabolism

1. Long-chain-fatty-acid--CoA ligase
   palmitate + CoA + ATP -> palmitoyl-CoA + diphosphate + AMP  (cytosol)
   Genes: (LF82_0615) or (LF82_3120)
Subsystem: ceramide and sphingolipid recycling and degradation (yeast)

1. Long-chain-fatty-acid--CoA ligase
   oleate + CoA + ATP -> AMP + oleoyl-CoA + diphosphate  (cytosol)
   Genes: (LF82_0615) or (LF82_3120)
Subsystem: linoleate biosynthesis II (animals)

1. Long-chain-fatty-acid--CoA ligase
   oleate + CoA + ATP -> AMP + oleoyl-CoA + diphosphate  (cytosol)
   Genes: (LF82_0615) or (LF82_3120)
Subsystem: oleate biosynthesis I (plants)

1. RXN-9758
   H2O + NAD+ + dimethyl(3-oxopropyl)sulfanium -> dimethylsulfoniopropanoate + NADH + 2 H+  (cytosol)
   Genes: (LF82_2806) or (LF82_0220)
Subsystem: dimethylsulfoniopropanoate biosynthesis I (Wollastonia)

1. RXN-9758
   H2O + NAD+ + dimethyl(3-oxopropyl)sulfanium -> dimethylsulfoniopropanoate + NADH + 2 H+  (cytosol)
   Genes: (LF82_2806) or (LF82_0220)
Subsystem: dimethylsulfoniopropanoate biosynthesis II (Spartina)

1. 3alpha,7alpha,12alpha-trihydroxy-5beta-cholestan-26-oyl-CoA25-epimerase
   (25S)-3α,7α,12α-trihydroxy-5β-cholestanoyl-CoA <-> (25R)-3α,7α,12α-trihydroxy-5β-cholestanoyl-CoA  (cytosol)
   Genes: LF82_3073
2. 3alpha,7alpha-dihydroxy-5beta-cholestanoyl-CoA 25-epimerase
   (25S)-3α,7α-dihydroxy-5β-cholestanoyl-CoA <-> (25R)-3α,7α-dihydroxy-5β-cholestanoyl-CoA  (cytosol)
   Genes: LF82_3073
Subsystem: bile acid biosynthesis, neutral pathway

1. Arsenate reductase
   arsenate + glutathione + a glutaredoxin dithiol + 2 H+ -> a [glutaredoxin]-glutathione disulfide + arsenous acid + H2O  (cytosol)
   Genes: (LF82_0152) or (LF82_3093) or (LF82_0928)
Subsystem: arsenic detoxification (plants)